One subsystem of Gut microbiome atlas model msp_1458, a genome-scale metabolic model of [Christensenellaceae] bacterium Phil10 (metagenomic species pangenome msp_1458): 3 reactions.
The model file names no subsystems; reactions are grouped by the subsystem or pathway that their identifiers have in BiGG, VMH, KEGG or MetaCyc, so a group may be only a fragment of its pathway.

1. alcophosphamide:NAD+ oxidoreductase, EC 1.1.1.1
   NADH + H+ + Aldophosphamide ⇌ NAD + Alcophosphamide  (cytosol)

2. 2-phenyl-1,3-propanediol monocarbamate:NAD+ oxidoreductase, EC 1.1.1.1
   NADH + H+ + 3-Carbamoyl-2-phenylpropionaldehyde → NAD + 2-Phenyl-1,3-propanediol monocarbamate  (cytosol)

3. 4-hydroxy-5-phenyltetrahydro-1,3-oxazin-2-one:NAD+ oxidoreductase, EC 1.1.1.1
   NADH + H+ + 5-Phenyl-1,3-oxazinane-2,4-dione → NAD + 4-Hydroxy-5-phenyltetrahydro-1,3-oxazin-2-one  (cytosol)

Subsystem: Drug metabolism - cytochrome P450